KBase model GCF_001941825.1: Cysteine and methionine metabolism
Organism: Massilia putida
17 reactions and 18 genes.
The model file names no subsystems; reactions are grouped by the subsystem or pathway that their identifiers have in BiGG, VMH, KEGG or MetaCyc, so a group may be only a fragment of its pathway.

1. acetyl-CoA:L-serine O-acetyltransferase, EC 2.3.1.30
   Acetyl-CoA + L-Serine → CoA + O-Acetyl-L-serine  (cytosol)
   Genes: BVG12_RS30310 and BVG12_RS17485
   KEGG R00586

2. O3-acetyl-L-serine:hydrogen-sulfide 2-amino-2-carboxyethyltransferase, EC 2.5.1.47, 2.5.1.65
   H2S + O-Acetyl-L-serine → Acetate + L-Cysteine  (cytosol)
   Genes: BVG12_RS16990 or BVG12_RS27945
   KEGG R00897

3. L-Cysteine hydrogen-sulfide-lyase (deaminating; pyruvate-forming), EC 4.1.99.1, 4.4.1.1, 4.4.1.28
   H2O + L-Cysteine → NH3 + Pyruvate + H+ + H2S  (cytosol)
   Genes: BVG12_RS28450 or BVG12_RS32835
   KEGG R00782

4. O4-succinyl-L-homoserine:hydrogen sulfide S-(3-amino-3-carboxypropyl)transferase, EC 2.5.1.-, 2.5.1.48
   H2S + O-Succinyl-L-homoserine → Succinate + Homocysteine  (cytosol)
   Genes: BVG12_RS12630 and BVG12_RS02865
   KEGG R01288

5. 5-Methyltetrahydropteroyltri-L-glutamate:L-homocysteine S-methyltransferase, EC 2.1.1.14
   Homocysteine + 5-Methyltetrahydropteroyltri-L-glutamate ⇌ L-Methionine + Tetrahydropteroyltri-L-glutamate  (cytosol)
   Genes: BVG12_RS05430
   KEGG R04405

6. ATP:L-methionine S-adenosyltransferase, EC 2.5.1.6
   H2O + ATP + L-Methionine → Phosphate + PPi + S-Adenosyl-L-methionine + H+  (cytosol)
   Genes: BVG12_RS21255
   KEGG R00177

7. S-adenosyl-L-methionine carboxy-lyase [(5-deoxy-5-adenosyl)(3-aminopropyl)methylsulfonium-forming], EC 4.1.1.50
   S-Adenosyl-L-methionine + H+ → CO2 + S-Adenosylmethioninamine  (cytosol)
   KEGG R00178

8. S-Adenosylmethioninamine:putrescine 3-aminopropyltransferase, EC 2.5.1.16
   Putrescine + S-Adenosylmethioninamine → H+ + 5-Methylthioadenosine + Spermidine  (cytosol)
   Genes: BVG12_RS29770
   KEGG R01920

9. Methylthioadenosine methylthioribohydrolase, EC 3.2.2.16, 3.2.2.9
   H2O + 5-Methylthioadenosine ⇌ Adenine + 5-Methylthio-D-ribose  (cytosol)
   Genes: BVG12_RS20100
   KEGG R01401

10. S-methyl-5'-thioadenosine:phosphate S-methyl-5-thio-alpha-D-ribosyl-transferase, EC 2.4.2.28
   Phosphate + 5-Methylthioadenosine ⇌ Adenine + methylthioribose-1-phosphate  (cytosol)
   Genes: BVG12_RS04240
   KEGG R01402

11. S-Adenosyl-L-homocysteine homocysteinylribohydrolase, EC 3.2.2.9
   H2O + S-Adenosyl-homocysteine ⇌ Adenine + S-Ribosylhomocysteine  (cytosol)
   Genes: BVG12_RS20100
   KEGG R00194

12. L-methionine:oxidized-thioredoxin S-oxidoreductase, EC 1.8.4.13, 1.8.4.14
   H2O + L-Methionine + trdox ⇌ L-Methionine S-oxide + trdrd  (cytosol)
   Genes: BVG12_RS17015
   KEGG R02025

13. O-acetyl-L-homoserine acetate-lyase (L-homocysteine forming)
   H2S2O3 + O-Acetyl-L-homoserine + trdrd → Acetate + H+ + Sulfite + Homocysteine + trdox  (cytosol)
   Genes: BVG12_RS06960 and BVG12_RS12630 and BVG12_RS02865
   KEGG R02026

14. 5-Methyltetrahydrofolate:L-homocysteine S-methyltransferase, EC 2.1.1.13
   Homocysteine + 5-Methyltetrahydrofolate ⇌ L-Methionine + Tetrahydrofolate  (cytosol)
   Genes: BVG12_RS23945
   KEGG R00946

15. S-Adenosyl-L-homocysteine hydrolase, EC 3.3.1.1
   H2O + S-Adenosyl-homocysteine ⇌ Homocysteine + Adenosine  (cytosol)
   Genes: BVG12_RS21260
   KEGG R00192

16. O-acetyl-L-homoserine:hydrogen sulfide S-(3-amino-3-carboxypropyl)transferase, EC 2.5.1.49, 4.2.99.10
   H2S + O-Acetyl-L-homoserine → Acetate + Homocysteine  (cytosol)
   Genes: BVG12_RS06960 and BVG12_RS12630 and BVG12_RS02865
   KEGG R01287

17. Acetyl-CoA:L-homoserine O-acetyltransferase, EC 2.3.1.31
   Acetyl-CoA + L-Homoserine → CoA + O-Acetyl-L-homoserine  (cytosol)
   Genes: BVG12_RS23705
   KEGG R01776